One subsystem of AGORA2 Staphylococcus aureus M0294, a genome-scale metabolic model of Staphylococcus aureus M0294, version 2.01: 74 reactions and 33 genes.

- N-Acetyl-beta-D-mannosaminyl-1,4-N-acetyl-D- glucosaminyldiphosphoundecaprenol + 45 CDPglycerol <=> 45 CMP + 45 H+ + Prenol-45n teichoic acid in the cytosol. CDP-glycerol polyglycerophosphate glycerophosphotransferase, encoded by unknown gene and I890_RS11235.
- 45 D-alanine + 45 ATP + Prenol-45n teichoic acid => 45 AMP + 45 H2O + 45 Diphosphate + Prenol-45n teichoic acid-alanine substituted in the cytosol. D-alanine-polyphosphoribitol ligase, encoded by I890_RS12580 and I890_RS12570 and I890_RS12585 and I890_RS12575.
- Peptidoglycan polymer (n-1 subunits) + Prenol-45n teichoic acid-alanine substituted <=> glycerol teichoic acid (n=45), linked, D-ala substituted + Undecaprenyl phosphate in the cytosol. Teichoic acid D-alanine substituted export, encoded by (I890_RS17575 or I890_RS11225) and (I890_RS11230 or I890_RS17570).
- UDP-N-acetyl-alpha-D-glucosamine(2-) + Undecaprenyl phosphate => UMP + Undecaprenyl diphospho N-acetyl-glucosamine in the cytosol. UDP-N-acetylglucosamine:undecaprenylphosphate N-acetylglucosamine -1-phosphate transferase (EC 2.7.8.33), encoded by I890_RS11770.
- H2O + 30 UDP-N-acetyl-D-galactosamine(2-) + 30 UDPglucose <=> minor teichoic acid (acetylgalactosamine glucose phosphate, n=30) + 30 UDP + 30 UMP in the cytosol. Minor teichoic acid synthesis (n=30), no gene assigned.
- 45 UDP-N-acetyl-D-galactosamine(2-) + 45 UDP-D-glucuronate <=> 45 H+ + teichuronic acid (GlcA + GalNac, 45 repeating unit) + 45 UDP + 45 UMP in the cytosol. teichuronic acid n=45 unlinked GalNAc-GlcA repeated, encoded by unknown genes and I890_RS08610 and unknown genes.
- UDP-N-acetylmuramoyl-L-alanyl-gamma-D-glutamyl-L-lysyl-D-alanyl-D-alanine + Undecaprenyl phosphate => Undecaprenyl-diphospho-N-acetylmuramoyl-L-alanyl-gamma-D-glutamyl-L-lysyl-D-alanyl-D-alanine + UMP in the cytosol. phospho-N-acetylmuramoyl-pentapeptide-transferase (gamma-glutamate) (EC 2.7.8.13), encoded by I890_RS13750.
- Undecaprenyl-diphospho-N-acetylmuramoyl-L-alanyl-gamma-D-glutamyl-L-lysyl-D-alanyl-D-alanine + UDP-N-acetyl-alpha-D-glucosamine(2-) => H+ + Undecaprenyl-diphospho-N-acetylmuramoyl-(N-acetylglucosamine)-L-alanyl-gamma-D-glutamyl-L-lysyl-D-alanyl-D-alanine + UDP in the cytosol. UDP-N-acetylglucosamine-N-acetylmuramyl-(pentapeptide)pyrophosphoryl-undecaprenol N-acetylglucosamine transferase (EC 2.4.1.227), encoded by I890_RS14920.
- ATP + Ammonium + Undecaprenyl-diphospho-N-acetylmuramoyl-(N-acetylglucosamine)-L-alanyl-gamma-D-glutamyl-L-lysyl-D-alanyl-D-alanine => ADP + H+ + phosphate + Undecaprenyl-diphospho-N-acetylmuramoyl-(N-acetylglucosamine)-L-alanyl-D-isoglutaminyl-L-lysyl-D-alanyl-D-alanine in the cytosol. glutamine synthetase (uaaGgla) (EC 6.3.1.2), encoded by I890_RS14380.
- Undecaprenyl phosphate + UDP-N-acetylmuramoyl-L-alanyl-D-glutamyl-meso-2,6-diaminopimeloyl-D-alanyl-D-alanine => Undecaprenyl-diphospho-N-acetylmuramoyl-L-alanyl-D-glutamyl-meso-2,6-diaminopimeloyl-D-alanyl-D-alanine + UMP in the cytosol. phospho-N-acetylmuramoyl-pentapeptide-transferase (meso-2,6-diaminopimelate) (EC 2.7.8.13), encoded by I890_RS13750.
- UDP-N-acetyl-alpha-D-glucosamine(2-) + Undecaprenyl-diphospho-N-acetylmuramoyl-L-alanyl-D-glutamyl-meso-2,6-diaminopimeloyl-D-alanyl-D-alanine => H+ + Undecaprenyl-diphospho-N-acetylmuramoyl-(N-acetylglucosamine)-L-ala-D-glu-meso-2,6-diaminopimeloyl-D-ala-D-ala + UDP in the cytosol. UDP-N-acetylglucosamine-N-acetylmuramyl-(pentapeptide)pyrophosphoryl-undecaprenol N-acetylglucosamine transferase (EC 2.4.1.227), encoded by I890_RS14920.
- ATP + Ammonium + Undecaprenyl-diphospho-N-acetylmuramoyl-(N-acetylglucosamine)-L-ala-D-glu-meso-2,6-diaminopimeloyl-D-ala-D-ala => ADP + H+ + phosphate + Undecaprenyl-diphospho-N-acetylmuramoyl-(N-acetylglucosamine)-L-alanyl-D-glutaminyl-meso-2,6-diaminopimeloyl-D-alanyl-D-alanine in the cytosol. glutamine synthetase (uaagmda) (EC 6.3.1.2), encoded by I890_RS14380.
- Peptidoglycan polymer (n-1 subunits) + H+ + Undecaprenyl-diphospho-N-acetylmuramoyl-(N-acetylglucosamine)-L-ala-D-glu-meso-2,6-diaminopimeloyl-D-ala-D-ala => Peptidoglycan polymer (n subunits) + CO2 + Undecaprenyl diphosphate in the cytosol. Peptidoglycan subunit synthesis, encoded by I890_RS16710 or I890_RS15070.
- H2O + Undecaprenyl diphosphate => H+ + phosphate + Undecaprenyl phosphate in the cytosol. undecaprenyl-diphosphatase (EC 3.6.1.27), encoded by I890_RS10545 or I890_RS11455.
- Peptidoglycan polymer (n-1 subunits) + Prenol-45n teichoic acid-glucose substituted <=> glycerol teichoic acid (n=45), linked, glucose substituted + Undecaprenyl phosphate in the cytosol. Teichoic acid glucose substituted export, encoded by (I890_RS11230 or I890_RS17570) and (I890_RS17575 or I890_RS11225).
- Peptidoglycan polymer (n-1 subunits) + Prenol-45n teichoic acid <=> glycerol teichoic acid (n=45), linked, unsubstituted + Undecaprenyl phosphate in the cytosol. Teichoic acid unsubstituted export, encoded by (I890_RS17575 or I890_RS11225) and (I890_RS17570 or I890_RS11230).
- Prenol-45n teichoic acid + 45 UDPglucose <=> 45 H+ + Prenol-45n teichoic acid-glucose substituted + 45 UDP in the cytosol. Polyglycerol-phosphate alpha-glucosyltransferase, encoded by I890_RS18385 or I890_RS10870 or I890_RS10875.
- Acetyl-CoA + D-Glucosamine 1-phosphate => N-Acetyl-D-glucosamine 1-phosphate + CoA + H+ in the cytosol. glucosamine-1-phosphate N-acetyltransferase (EC 2.3.1.157), encoded by 1303781.3.1259_5_4.peg.
- ATP + Ammonium + Undecaprenyl-diphospho-N-acetylmuramoyl-(N-acetylglucosamine)-L-alanyl-D-glutamyl-L-lysyl-D-alanyl-D-alanine => ADP + H+ + phosphate + Undecaprenyl-diphospho-N-acetylmuramoyl-(N-acetylglucosamine)-L-alanyl-D-glutaminyl-L-lysyl-D-alanyl-D-alanine in the cytosol. glutamine synthetase (uaaAgld) (EC 6.3.1.2), encoded by I890_RS14380.
- Glycerol 3-phosphate + fa6coa,Iso-C16:0 CoA Isohexadecanoyl-CoA <=> 1-hexadecanoyl-sn-glycerol 3-phosphate + CoA in the cytosol. Hexadecanoyl(palmitoyl)-glycerol-3-phosphate O-acyltransferase, encoded by I890_RS13980 and I890_RS14605.
- 1,2-Diisoheptadecanoyl-sn-glycerol + UDPglucose <=> H+ + Monoglucosyl-1,2 diisoheptadecanoylglycerol + UDP in the cytosol. isoheptadecanoyl-UDP-glucosyltransferase (monoglucosyl), encoded by I890_RS12935.
- Monoglucosyl-1,2 diisoheptadecanoylglycerol + UDPglucose <=> Diglucosyl-1,2 diisoheptadecanoylglycerol + H+ + UDP in the cytosol. isoheptadecanoyl-UDP-glucosyltransferase (diglucosyl), encoded by I890_RS12935.
- 24 CDPglycerol + Diglucosyl-1,2 diisoheptadecanoylglycerol <=> 24 CMP + 24 H+ + Isoheptadecanoyllipoteichoic acid (n=24), linked, unsubstituted in the cytosol. isoheptadecanoyl-lipoteichoic acid synthesis (n=24), linked, unsubstituted (EC 2.7.8.12), no gene assigned.
- Isoheptadecanoyllipoteichoic acid (n=24), linked, unsubstituted + 24 UDPglucose <=> 24 H+ + Isoheptadecanoyllipoteichoic acid (n=24), linked, glucose substituted + 24 UDP in the cytosol. Isoheptadecanoyl-lipoteichoic acid synthesis n=24 linked glucose substituted, encoded by I890_RS18385 or I890_RS10875 or I890_RS10870.
- 24 D-alanine + 24 ATP + Isoheptadecanoyllipoteichoic acid (n=24), linked, unsubstituted => 24 AMP + 24 H2O + Isoheptadecanoyllipoteichoic acid (n=24), linked, D-alanine substituted + 24 Diphosphate in the cytosol. Isoheptadecanoyl-lipoteichoic acid synthesis n=24 unlinked D-alanine substituted, encoded by I890_RS12585.
- Isoheptadecanoyllipoteichoic acid (n=24), linked, unsubstituted + 24 UDP-N-acetyl-alpha-D-glucosamine(2-) <=> 24 H+ + Isoheptadecanoyllipoteichoic acid (n=24), linked, N-acetyl-D-glucosamine + 24 UDP in the cytosol. isoheptadecanoyl-lipoteichoic acid synthesis (n=24), linked, N-acetylglucosamine substituted (EC 2.7.8.-), encoded by I890_RS11770.
- 1,2-Diisopentadecanoyl-sn-glycerol + UDPglucose <=> H+ + Monoglucosyl-1,2 diisopentadecanoylglycerol + UDP in the cytosol. isopentadecanoyl-UDP-glucosyltransferase (monoglucosyl), encoded by I890_RS12935.
- Monoglucosyl-1,2 diisopentadecanoylglycerol + UDPglucose <=> Diglucosyl-1,2 diisopentadecanoylglycerol + H+ + UDP in the cytosol. isopentadecanoyl-UDP-glucosyltransferase (diglucosyl), encoded by I890_RS12935.
- 1,2-Diisotetradecanoyl-sn-glycerol + UDPglucose <=> H+ + Monoglucosyl-1,2 diisotetradecanoylglycerol + UDP in the cytosol. isotetradecanoyl-UDP-glucosyltransferase (monoglucosyl), encoded by I890_RS12935.
- Monoglucosyl-1,2 diisotetradecanoylglycerol + UDPglucose <=> Diglucosyl-1,2 diisotetradecanoylglycerol + H+ + UDP in the cytosol. isotetradecanoyl-UDP-glucosyltransferase (diglucosyl), encoded by I890_RS12935.
- 1,2-Diisohexadecanoyl-sn-glycerol + UDPglucose <=> H+ + Monoglucosyl-1,2 diisohexadecanoylglycerol + UDP in the cytosol. isohexadecanoyl-UDP-glucosyltransferase (monoglucosyl), encoded by I890_RS12935.
- Monoglucosyl-1,2 diisohexadecanoylglycerol + UDPglucose <=> Diglucosyl-1,2 diisohexadecanoylglycerol + H+ + UDP in the cytosol. isohexadecanoyl-UDP-glucosyltransferase (diglucosyl), encoded by I890_RS12935.
- 1,2-Diacyl-sn-glycerol (ditetradecanoyl, n-C14:0) + UDPglucose <=> H+ + Monoglucosyl-1,2 dimyristoylglycerol + UDP in the cytosol. Myristoyl-UDP-glucosyltransferase monoglucosyl, encoded by I890_RS12935.
- Monoglucosyl-1,2 dimyristoylglycerol + UDPglucose <=> Diglucosyl-1,2 dimyristoylglycerol + H+ + UDP in the cytosol. Myristoyl-UDP-glucosyltransferase diglucosyl, encoded by I890_RS12935.
- D-Glucosamine 1-phosphate <=> D-Glucosamine 6-phosphate in the cytosol. phosphoglucosamine mutase (EC 5.4.2.10), encoded by 1303781.3.240_3.peg or 1303781.3.570_3.peg.
- 1,2-Diacyl-sn-glycerol (dihexadecanoyl, n-C16:0) + UDPglucose <=> H+ + Monoglucosyl-1,2 dipalmitoylglycerol + UDP in the cytosol. Palmitoyl-UDP-glucosyltransferase monoglucosyl, encoded by I890_RS12935.
- Monoglucosyl-1,2 dipalmitoylglycerol + UDPglucose <=> Diglucosyl-1,2 dipalmitoylglycerol + H+ + UDP in the cytosol. Palmitoyl-UDP-glucosyltransferase diglucosyl, encoded by I890_RS12935.
- Glycerol 3-phosphate + Stearoyl-CoA (n-C18:0CoA) => 1-octadecanoyl-sn-glycerol 3-phosphate + CoA in the cytosol. Stearoyl-glycerol-3-phosphate O-acyltransferase, encoded by I890_RS14605 and I890_RS13980.
- 1,2-Diacyl-sn-glycerol (dioctadecanoyl, n-C18:0) + UDPglucose => H+ + Monoglucosyl-1,2 distearoylglycerol + UDP in the cytosol. Stearoyl-UDP-glucosyltransferase monoglucosyl, encoded by I890_RS12935.
- Monoglucosyl-1,2 distearoylglycerol + UDPglucose => Diglucosyl-1,2 distearoylglycerol + H+ + UDP in the cytosol. Stearoyl-UDP-glucosyltransferase diglucosyl, encoded by I890_RS12935.
- 24 CDPglycerol + Diglucosyl-1,2 distearoylglycerol <=> 24 CMP + 24 H+ + Stearoyllipoteichoic acid (n=24), linked, unsubstituted in the cytosol. stearoyl-lipoteichoic acid synthesis (n=24), linked, unsubstituted (EC 2.7.8.12), no gene assigned.
- Stearoyllipoteichoic acid (n=24), linked, unsubstituted + 24 UDPglucose <=> 24 H+ + Stearoyllipoteichoic acid (n=24), linked, glucose substituted + 24 UDP in the cytosol. Stearoyl-lipoteichoic acsd synthesis n=24 linked glucose substituted, encoded by I890_RS18385 or I890_RS10870 or I890_RS10875.
- 24 D-alanine + 24 ATP + Stearoyllipoteichoic acid (n=24), linked, unsubstituted => 24 AMP + 24 H2O + 24 Diphosphate + Stearoyllipoteichoic acid (n=24), linked, D-alanine substituted in the cytosol. Stearoyl-lipoteichoic acid synthesis n=24 unlinked D-alanine substituted, encoded by I890_RS12585.
- Stearoyllipoteichoic acid (n=24), linked, unsubstituted + 24 UDP-N-acetyl-alpha-D-glucosamine(2-) <=> 24 H+ + Stearoyllipoteichoic acid (n=24), linked, N-acetyl-D-glucosamine + 24 UDP in the cytosol. stearoyl-lipoteichoic acid synthesis (n=24), linked, N-acetylglucosamine substituted (EC 2.7.8.-), encoded by I890_RS11770.
- Glycerol 3-phosphate + Tetradecanoyl-CoA (n-C14:0CoA) <=> 1-tetradecanoyl-sn-glycerol 3-phosphate + CoA in the cytosol. Tetradecanoyl-CoA(myristoyl)-glycerol-3-phosphate O-acyltransferase, encoded by I890_RS14605 and I890_RS13980.
- 24 CDPglycerol + Diglucosyl-1,2 dianteisoheptadecanoylglycerol <=> Anteisoheptadecanoyllipoteichoic acid (n=24), linked, unsubstituted + 24 CMP + 24 H+ in the cytosol. anteisoheptadecanoyl-lipoteichoic acid synthesis (n=24), linked, unsubstituted (EC 2.7.8.12), no gene assigned.
- Anteisoheptadecanoyllipoteichoic acid (n=24), linked, unsubstituted + 24 UDPglucose <=> Anteisoheptadecanoyllipoteichoic acid (n=24), linked, glucose substituted + 24 H+ + 24 UDP in the cytosol. Anteisoheptadecanoyl-lipoteichoic acid synthesis n=24 linked glucose substituted, encoded by I890_RS10875 or I890_RS10870 or I890_RS18385.
- Anteisoheptadecanoyllipoteichoic acid (n=24), linked, unsubstituted + 24 D-alanine + 24 ATP => Anteisoheptadecanoyllipoteichoic acid (n=24), linked, D-alanine substituted + 24 AMP + 24 H2O + 24 Diphosphate in the cytosol. Anteisoheptadecanoyl-lipoteichoic acid synthesis n=24 unlinked D-alanine substituted, encoded by I890_RS12585.
- Anteisoheptadecanoyllipoteichoic acid (n=24), linked, unsubstituted + 24 UDP-N-acetyl-alpha-D-glucosamine(2-) <=> Anteisoheptadecanoyllipoteichoic acid (n=24), linked, N-acetyl-D-glucosamine + 24 H+ + 24 UDP in the cytosol. anteisoheptadecanoyl-lipoteichoic acid synthesis (n=24), linked, N-acetylglucosamine substituted (EC 2.7.8.-), encoded by I890_RS11770.
- Myristoyllipoteichoic acid (n=24), linked, unsubstituted + 24 UDPglucose <=> 24 H+ + Myristoyllipoteichoic acid (n=24), linked, glucose substituted + 24 UDP in the cytosol. Myristoyl-lipoteichoic acid synthesis n=24 linked glucose substituted, encoded by I890_RS10875 or I890_RS10870 or I890_RS18385.
- Palmitoyllipoteichoic acid (n=24), linked, unsubstituted + 24 UDPglucose <=> 24 H+ + Palmitoyllipoteichoic acid (n=24), linked, glucose substituted + 24 UDP in the cytosol. Palmitoyl-lipoteichoic acid synthesis n=24 linked glucose substituted, encoded by I890_RS10875 or I890_RS10870 or I890_RS18385.
- Anteisopentadecanoyllipoteichoic acid (n=24), linked, unsubstituted + 24 UDPglucose <=> Anteisopentadecanoyllipoteichoic acid (n=24), linked, glucose substituted + 24 H+ + 24 UDP in the cytosol. Anteisopentadecanoyl-lipoteichoic acid synthesis n=24 linked glucose substituted, encoded by I890_RS10870 or I890_RS10875 or I890_RS18385.
- Isotetradecanoyllipoteichoic acid (n=24), linked, unsubstituted + 24 UDPglucose <=> 24 H+ + Isotetradecanoyllipoteichoic acid (n=24), linked, glucose substituted + 24 UDP in the cytosol. Isotetradecanoyl-lipoteichoic acid synthesis n=24 linked glucose substituted, encoded by I890_RS10870 or I890_RS10875 or I890_RS18385.
- Isopentadecanoyllipoteichoic acid (n=24), linked, unsubstituted + 24 UDPglucose <=> 24 H+ + Isopentadecanoyllipoteichoic acid (n=24), linked, glucose substituted + 24 UDP in the cytosol. Isopentadecanoyl-lipoteichoic acid synthesis n=24 linked glucose substituted, encoded by I890_RS18385 or I890_RS10875 or I890_RS10870.
- Isohexadecanoyllipoteichoic acid (n=24), linked, unsubstituted + 24 UDPglucose <=> 24 H+ + Isohexadecanoyllipoteichoic acid (n=24), linked, glucose substituted + 24 UDP in the cytosol. Isohexadecanoyl-lipoteichoic acid synthesis n=24 linked glucose substituted, encoded by I890_RS18385 or I890_RS10870 or I890_RS10875.
- 24 D-alanine + 24 ATP + Myristoyllipoteichoic acid (n=24), linked, unsubstituted => 24 AMP + 24 H2O + Myristoyllipoteichoic acid (n=24), linked, D-alanine substituted + 24 Diphosphate in the cytosol. Myristoyl-lipoteichoic acid synthesis n=24 unlinked D-alanine substituted, encoded by I890_RS12585.
- 24 D-alanine + 24 ATP + Palmitoyllipoteichoic acid (n=24), linked, unsubstituted => 24 AMP + 24 H2O + Palmitoyllipoteichoic acid (n=24), linked, D-alanine substituted + 24 Diphosphate in the cytosol. Palmitoyl-lipoteichoic acid synthesis n=24 unlinked D-alanine substituted, encoded by I890_RS12585.
- Anteisopentadecanoyllipoteichoic acid (n=24), linked, unsubstituted + 24 D-alanine + 24 ATP => Anteisopentadecanoyllipoteichoic acid (n=24), linked, D-alanine substituted + 24 AMP + 24 H2O + 24 Diphosphate in the cytosol. Anteisopentadecanoyl-lipoteichoic acid synthesis n=24 unlinked D-alanine substituted, encoded by I890_RS12585.
- 24 D-alanine + 24 ATP + Isotetradecanoyllipoteichoic acid (n=24), linked, unsubstituted => 24 AMP + 24 H2O + Isotetradecanoyllipoteichoic acid (n=24), linked, D-alanine substituted + 24 Diphosphate in the cytosol. Isotetradecanoyl-lipoteichoic acid synthesis n=24 unlinked D-alanine substituted, encoded by I890_RS12585.
- 24 D-alanine + 24 ATP + Isopentadecanoyllipoteichoic acid (n=24), linked, unsubstituted => 24 AMP + 24 H2O + Isopentadecanoyllipoteichoic acid (n=24), linked, D-alanine substituted + 24 Diphosphate in the cytosol. Isopentadecanoyl-lipoteichoic acid synthesis n=24 unlinked D-alanine substituted, encoded by I890_RS12585.
- 24 D-alanine + 24 ATP + Isohexadecanoyllipoteichoic acid (n=24), linked, unsubstituted => 24 AMP + 24 H2O + Isohexadecanoyllipoteichoic acid (n=24), linked, D-alanine substituted + 24 Diphosphate in the cytosol. Isohexadecanoyl-lipoteichoic acid synthesis n=24 unlinked D-alanine substituted, encoded by I890_RS12585.
- Myristoyllipoteichoic acid (n=24), linked, unsubstituted + 24 UDP-N-acetyl-alpha-D-glucosamine(2-) <=> 24 H+ + Myristoyllipoteichoic acid (n=24), linked, N-acetyl-D-glucosamine + 24 UDP in the cytosol. myristoyl-lipoteichoic acid synthesis (n=24), linked, N-acetylglucosamine substituted (EC 2.7.8.-), encoded by I890_RS11770.
- Palmitoyllipoteichoic acid (n=24), linked, unsubstituted + 24 UDP-N-acetyl-alpha-D-glucosamine(2-) <=> 24 H+ + Palmitoyllipoteichoic acid (n=24), linked, N-acetyl-D-glucosamine + 24 UDP in the cytosol. palmitoyl-lipoteichoic acid synthesis (n=24), linked, N-acetylglucosamine substituted (EC 2.7.8.-), encoded by I890_RS11770.
- Anteisopentadecanoyllipoteichoic acid (n=24), linked, unsubstituted + 24 UDP-N-acetyl-alpha-D-glucosamine(2-) <=> Anteisopentadecanoyllipoteichoic acid (n=24), linked, N-acetyl-D-glucosamine + 24 H+ + 24 UDP in the cytosol. anteisopentadecanoyl-lipoteichoic acid synthesis (n=24), linked, N-acetylglucosamine substituted (EC 2.7.8.-), encoded by I890_RS11770.
- Isotetradecanoyllipoteichoic acid (n=24), linked, unsubstituted + 24 UDP-N-acetyl-alpha-D-glucosamine(2-) <=> 24 H+ + Isotetradecanoyllipoteichoic acid (n=24), linked, N-acetyl-D-glucosamine + 24 UDP in the cytosol. isotetradecanoyl-lipoteichoic acid synthesis (n=24), linked, N-acetylglucosamine substituted (EC 2.7.8.-), encoded by I890_RS11770.
- Isopentadecanoyllipoteichoic acid (n=24), linked, unsubstituted + 24 UDP-N-acetyl-alpha-D-glucosamine(2-) <=> 24 H+ + Isopentadecanoyllipoteichoic acid (n=24), linked, N-acetyl-D-glucosamine + 24 UDP in the cytosol. isopentadecanoyl-lipoteichoic acid synthesis (n=24), linked, N-acetylglucosamine substituted (EC 2.7.8.-), encoded by I890_RS11770.
- Isohexadecanoyllipoteichoic acid (n=24), linked, unsubstituted + 24 UDP-N-acetyl-alpha-D-glucosamine(2-) <=> 24 H+ + Isohexadecanoyllipoteichoic acid (n=24), linked, N-acetyl-D-glucosamine + 24 UDP in the cytosol. isohexadecanoyl-lipoteichoic acid synthesis (n=24), linked, N-acetylglucosamine substituted (EC 2.7.8.-), encoded by I890_RS11770.
- H+ + NADPH + UDP-N-acetyl-3-O-(1-carboxyvinyl)-D-glucosamine => NADP+ + UDP-N-acetylmuramate in the cytosol. UDP-N-acetylenolpyruvoylglucosamine reductase (EC 1.1.1.158), encoded by I890_RS11725.
- L-alanine + ATP + UDP-N-acetylmuramate => ADP + H+ + phosphate + UDP-N-acetylmuramoyl-L-alanine in the cytosol. UDP-N-acetylmuramoyl-L-alanine synthetase (EC 6.3.2.8), encoded by I890_RS16760.
- ATP + D-Glutamate + UDP-N-acetylmuramoyl-L-alanine => ADP + H+ + phosphate + UDP-N-acetylmuramoyl-L-alanyl-D-glutamate in the cytosol. UDP-N-acetylmuramoyl-L-alanyl-D-glutamate synthetase (EC 6.3.2.9), encoded by I890_RS13755.
- meso-2,6-Diaminoheptanedioate + ATP + UDP-N-acetylmuramoyl-L-alanyl-D-glutamate => ADP + H+ + phosphate + UDP-N-acetylmuramoyl-L-alanyl-D-gamma-glutamyl-meso-2,6-diaminopimelate in the cytosol. UDP-N-acetylmuramoyl-L-alanyl-D-glutamyl-meso-2,6-diaminopimelate synthetase (EC 6.3.2.13), no gene assigned.
- D-Alanyl-D-alanine + ATP + UDP-N-acetylmuramoyl-L-alanyl-D-gamma-glutamyl-meso-2,6-diaminopimelate => ADP + H+ + phosphate + UDP-N-acetylmuramoyl-L-alanyl-D-glutamyl-meso-2,6-diaminopimeloyl-D-alanyl-D-alanine in the cytosol. UDP-N-acetylmuramoyl-L-alanyl-D-glutamyl-meso-2,6-diaminopimeloyl-D-alanyl-D-alanine synthetase (EC 6.3.2.15), no gene assigned.
- Farnesyl diphosphate + 8 Isopentenyl diphosphate => 8 Diphosphate + Undecaprenyl diphosphate in the cytosol. Undecaprenyl diphosphate synthase (EC 2.5.1.31), encoded by I890_RS14140.
- 2-Octaprenyl-6-methoxy-1,4-benzoquinone + S-Adenosyl-L-methionine => 2-Octaprenyl-3-methyl-6-methoxy-1,4-benzoquinone + S-Adenosyl-L-homocysteine + H+ in the cytosol. URFGTT (EC 2.1.1.-), encoded by 1303781.3.1049_13.peg or 1303781.3.2201_13.peg.

Genes: I890_RS11770, I890_RS12580, I890_RS12570, I890_RS12585, I890_RS12575, I890_RS11235, 1303781.3.1259_5_4.peg, I890_RS14380, I890_RS13980, I890_RS14605, I890_RS12935, I890_RS13750, I890_RS16710, I890_RS15070, 1303781.3.240_3.peg, 1303781.3.570_3.peg, I890_RS18385, I890_RS10870, I890_RS10875, I890_RS17575, I890_RS11225, I890_RS11230, I890_RS17570, I890_RS08610, I890_RS14920, I890_RS13755, I890_RS16760, I890_RS11725, I890_RS10545, I890_RS11455, I890_RS14140, 1303781.3.1049_13.peg, 1303781.3.2201_13.peg

Subsystem: Cell wall biosynthesis